Nucleotides in an organism or community that the file does not name
Subsystem of SRR9206427.asm1 (Gibbons-Lab/2021_microbiome_course_data), a genome-scale metabolic model of an organism or community that the file does not name. It holds 7 reactions and 7 genes.
The model file names no subsystems; reactions are grouped by the subsystem or pathway that their identifiers have in BiGG, VMH, KEGG or MetaCyc, so a group may be only a fragment of its pathway.

- DAMP + DATP ⇌ 2 DADP in the cytosol. Adenylate kinase (d form), encoded by k141_456_13.
- H2O + 3'-Phosphoadenylyl sulfate → Adenosine 5'-phosphosulfate + Phosphate in the cytosol. 3'-Phospho-5'-adenylyl sulfate 3'-phosphohydrolase (EC 3.1.3.7), encoded by k141_420_109.
- CMP + CTP ⇌ 2 CDP in the cytosol. Adenylate kinase, encoded by k141_456_13.
- CTP + DCMP ⇌ CDP + DCDP in the cytosol. Adenylate kinase, encoded by k141_456_13.
- DUDP + H2O → DUMP + H+ + Phosphate in the cytosol. Nucleoside-diphosphatase (dUDP) (EC 3.6.1.23), encoded by k141_277_298.
- ATP + DIDP; 2'-deoxyinosine-5'-diphosphate(3-) ⇌ ADP + DITP(4-) in the cytosol. Nucleoside-diphosphate kinase (ATP dIDP) (EC 2.7.4.6), encoded by k141_144_87 or k141_456_13.
- ATP + H+ + Sulfate → Adenosine 5'-phosphosulfate + Diphosphate in the cytosol. Sulfate adenylyltransferase (EC 2.7.7.4), encoded by k141_420_107 or (k141_420_105 and k141_420_106).

Genes: k141_456_13, k141_420_109, k141_277_298, k141_144_87, k141_420_107, k141_420_105, k141_420_106